Biosynthesis of amino acids - Corynebacterium pyruviciproducens
KEGG pathway cpyr01230
Organism: Corynebacterium pyruviciproducens (Prokaryotes > Bacteria > Actinomycetota > Corynebacterium)
Genes are placed on KEGG's reference pathway by orthology. The organism may not use every step.
Class: Pathway map

Valine/isoleucine biosynthesis, pyruvate => valine / 2-oxobutanoate => isoleucine (module M00019, complete in this genome)
1) Pyruvate => (S)-2-Acetolactate. (S)-2-Acetolactate + CO2 <=> 2 Pyruvate (R00226, EC 2.2.1.6). Catalysed by acetolactate synthase I/II/III large subunit: CYJ47_07265; acetolactate synthase I/III small subunit: ilvN (CYJ47_07260).
2) (S)-2-Acetolactate <=> 3-Hydroxy-3-methyl-2-oxobutanoic acid (R05071, EC 1.1.1.86). Catalysed by ketol-acid reductoisomerase: ilvC (CYJ47_07255).
3) 3-Hydroxy-3-methyl-2-oxobutanoic acid => (R)-2,3-Dihydroxy-3-methylbutanoate. (R)-2,3-Dihydroxy-3-methylbutanoate + NADP+ <=> 3-Hydroxy-3-methyl-2-oxobutanoic acid + NADPH + H+ (R04440, EC 1.1.1.86). Catalysed by ketol-acid reductoisomerase: ilvC.
* Alternative to steps 2-3: (S)-2-Acetolactate => (R)-2,3-Dihydroxy-3-methylbutanoate. (R)-2,3-Dihydroxy-3-methylbutanoate + NADP+ <=> (S)-2-Acetolactate + NADPH + H+ (R04439, EC 1.1.1.86). Catalysed by ketol-acid reductoisomerase: ilvC.
4) (R)-2,3-Dihydroxy-3-methylbutanoate => 3-Methyl-2-oxobutanoic acid. (R)-2,3-Dihydroxy-3-methylbutanoate <=> 3-Methyl-2-oxobutanoic acid + H2O (R04441, EC 4.2.1.9). Catalysed by dihydroxy-acid dehydratase: ilvD (CYJ47_07275).
5) 3-Methyl-2-oxobutanoic acid <=> L-Valine. L-Valine + 2-Oxoglutarate <=> 3-Methyl-2-oxobutanoic acid + L-Glutamate (R01214, EC 2.6.1.42). Catalysed by branched-chain amino acid aminotransferase: CYJ47_03955.
6) New starting compound: 2-Oxobutanoate => (S)-2-Aceto-2-hydroxybutanoate. Pyruvate + 2-Oxobutanoate <=> (S)-2-Aceto-2-hydroxybutanoate + CO2 (R08648, EC 2.2.1.6). Catalysed by acetolactate synthase I/II/III large subunit: CYJ47_07265; acetolactate synthase I/III small subunit: ilvN.
7) (S)-2-Aceto-2-hydroxybutanoate <=> (R)-3-Hydroxy-3-methyl-2-oxopentanoate (R05069, EC 1.1.1.86). Catalysed by ketol-acid reductoisomerase: ilvC.
8) (R)-3-Hydroxy-3-methyl-2-oxopentanoate => (R)-2,3-Dihydroxy-3-methylpentanoate. (R)-2,3-Dihydroxy-3-methylpentanoate + NADP+ <=> (R)-3-Hydroxy-3-methyl-2-oxopentanoate + NADPH + H+ (R05068, EC 1.1.1.86). Catalysed by ketol-acid reductoisomerase: ilvC.
9) (R)-2,3-Dihydroxy-3-methylpentanoate => (S)-3-Methyl-2-oxopentanoic acid. (R)-2,3-Dihydroxy-3-methylpentanoate <=> (S)-3-Methyl-2-oxopentanoic acid + H2O (R05070, EC 4.2.1.9). Catalysed by dihydroxy-acid dehydratase: ilvD.
10) (S)-3-Methyl-2-oxopentanoic acid <=> L-Isoleucine. L-Isoleucine + 2-Oxoglutarate <=> (S)-3-Methyl-2-oxopentanoic acid + L-Glutamate (R02199, EC 2.6.1.42). Catalysed by branched-chain amino acid aminotransferase: CYJ47_03955.

Lysine biosynthesis, succinyl-DAP pathway, aspartate => lysine (module M00016, complete in this genome)
1) L-Aspartate => 4-Phospho-L-aspartate. ATP + L-Aspartate <=> ADP + 4-Phospho-L-aspartate (R00480, EC 2.7.2.4). Catalysed by aspartate kinase: CYJ47_11365.
2) 4-Phospho-L-aspartate => L-Aspartate 4-semialdehyde. L-Aspartate 4-semialdehyde + Orthophosphate + NADP+ <=> 4-Phospho-L-aspartate + NADPH + H+ (R02291, EC 1.2.1.11). Catalysed by aspartate-semialdehyde dehydrogenase: CYJ47_11340.
3) L-Aspartate 4-semialdehyde => (2S,4S)-4-Hydroxy-2,3,4,5-tetrahydrodipicolinate. L-Aspartate 4-semialdehyde + Pyruvate <=> (2S,4S)-4-Hydroxy-2,3,4,5-tetrahydrodipicolinate + H2O (R10147, EC 4.3.3.7). Catalysed by 4-hydroxy-tetrahydrodipicolinate synthase: CYJ47_02805, dapA (CYJ47_04895).
4) (2S,4S)-4-Hydroxy-2,3,4,5-tetrahydrodipicolinate => 2,3,4,5-Tetrahydrodipicolinate. 2,3,4,5-Tetrahydrodipicolinate + NAD+ + H2O <=> (2S,4S)-4-Hydroxy-2,3,4,5-tetrahydrodipicolinate + NADH + H+ (R04198, EC 1.17.1.8). Catalysed by 4-hydroxy-tetrahydrodipicolinate reductase: dapB (CYJ47_04885). Alternatively: 2,3,4,5-Tetrahydrodipicolinate + NADP+ + H2O <=> (2S,4S)-4-Hydroxy-2,3,4,5-tetrahydrodipicolinate + NADPH + H+ (R04199, EC 1.17.1.8). Catalysed by 4-hydroxy-tetrahydrodipicolinate reductase: dapB.
5) 2,3,4,5-Tetrahydrodipicolinate => N-Succinyl-2-L-amino-6-oxoheptanedioate. Succinyl-CoA + 2,3,4,5-Tetrahydrodipicolinate + H2O <=> CoA + N-Succinyl-2-L-amino-6-oxoheptanedioate (R04365, EC 2.3.1.117). Catalysed by 2,3,4,5-tetrahydropyridine-2,6-dicarboxylate N-succinyltransferase: CYJ47_07995, dapD (CYJ47_08005).
6) N-Succinyl-2-L-amino-6-oxoheptanedioate => N-Succinyl-LL-2,6-diaminoheptanedioate. N-Succinyl-LL-2,6-diaminoheptanedioate + 2-Oxoglutarate <=> N-Succinyl-2-L-amino-6-oxoheptanedioate + L-Glutamate (R04475, EC 2.6.1.17). Catalysed by N-succinyldiaminopimelate aminotransferase: CYJ47_09050.
7) N-Succinyl-LL-2,6-diaminoheptanedioate => LL-2,6-Diaminoheptanedioate. N-Succinyl-LL-2,6-diaminoheptanedioate + H2O <=> Succinate + LL-2,6-Diaminoheptanedioate (R02734, EC 3.5.1.18). Catalysed by succinyl-diaminopimelate desuccinylase: dapE (CYJ47_07990).
8) LL-2,6-Diaminoheptanedioate <=> meso-2,6-Diaminoheptanedioate (R02735, EC 5.1.1.7). Catalysed by diaminopimelate epimerase: dapF (CYJ47_05075).
9) meso-2,6-Diaminoheptanedioate => L-Lysine. meso-2,6-Diaminoheptanedioate <=> L-Lysine + CO2 (R00451, EC 4.1.1.20). Catalysed by diaminopimelate decarboxylase: lysA (CYJ47_07745).

Shikimate pathway, phosphoenolpyruvate + erythrose-4P => chorismate (module M00022, complete in this genome)
1) Phosphoenolpyruvate + D-Erythrose 4-phosphate => 2-Dehydro-3-deoxy-D-arabino-heptonate 7-phosphate. Phosphoenolpyruvate + D-Erythrose 4-phosphate + H2O <=> 2-Dehydro-3-deoxy-D-arabino-heptonate 7-phosphate + Orthophosphate (R01826, EC 2.5.1.54). Catalysed by 3-deoxy-7-phosphoheptulonate synthase: CYJ47_04055.
2) 2-Dehydro-3-deoxy-D-arabino-heptonate 7-phosphate => 3-Dehydroquinate. 2-Dehydro-3-deoxy-D-arabino-heptonate 7-phosphate <=> 3-Dehydroquinate + Orthophosphate (R03083, EC 4.2.3.4). Catalysed by 3-dehydroquinate synthase: aroB (CYJ47_05545).
3) 3-Dehydroquinate => 3-Dehydroshikimate. 3-Dehydroquinate <=> 3-Dehydroshikimate + H2O (R03084, EC 4.2.1.10). Catalysed by 3-dehydroquinate dehydratase II: aroQ (CYJ47_05550).
4) 3-Dehydroshikimate => Shikimate. Shikimate + NADP+ <=> 3-Dehydroshikimate + NADPH + H+ (R02413, EC 1.1.1.25). Catalysed by shikimate dehydrogenase: CYJ47_07875.
5) Shikimate => Shikimate 3-phosphate. ATP + Shikimate <=> ADP + Shikimate 3-phosphate (R02412, EC 2.7.1.71). Catalysed by shikimate kinase: CYJ47_05540.
6) Shikimate 3-phosphate => 5-O-(1-Carboxyvinyl)-3-phosphoshikimate. Phosphoenolpyruvate + Shikimate 3-phosphate <=> Orthophosphate + 5-O-(1-Carboxyvinyl)-3-phosphoshikimate (R03460, EC 2.5.1.19). Catalysed by 3-phosphoshikimate 1-carboxyvinyltransferase: aroA (CYJ47_09185).
7) 5-O-(1-Carboxyvinyl)-3-phosphoshikimate => Chorismate. 5-O-(1-Carboxyvinyl)-3-phosphoshikimate <=> Chorismate + Orthophosphate (R01714, EC 4.2.3.5). Catalysed by chorismate synthase: aroC (CYJ47_05535).

Tryptophan biosynthesis, chorismate => tryptophan (module M00023, complete in this genome)
1) Chorismate => Anthranilate. Chorismate + Ammonia <=> Anthranilate + Pyruvate + H2O (R00985, EC 4.1.3.27). Catalysed by anthranilate synthase component I: CYJ47_12970; anthranilate synthase component II: CYJ47_12965. Alternatively: Chorismate + L-Glutamine <=> Anthranilate + Pyruvate + L-Glutamate (R00986, EC 4.1.3.27). Catalysed by anthranilate synthase component I: CYJ47_12970; anthranilate synthase component II: CYJ47_12965.
2) Anthranilate => N-(5-Phospho-D-ribosyl)anthranilate. N-(5-Phospho-D-ribosyl)anthranilate + Diphosphate <=> Anthranilate + 5-Phospho-alpha-D-ribose 1-diphosphate (R01073, EC 2.4.2.18). Catalysed by anthranilate phosphoribosyltransferase: trpD (CYJ47_01500).
3) N-(5-Phospho-D-ribosyl)anthranilate <=> 1-(2-Carboxyphenylamino)-1-deoxy-D-ribulose 5-phosphate (R03509, EC 5.3.1.24). Catalysed by indole-3-glycerol phosphate synthase / phosphoribosylanthranilate isomerase: trpCF (CYJ47_12960); phosphoribosyl isomerase A: priA (CYJ47_04430).
4) 1-(2-Carboxyphenylamino)-1-deoxy-D-ribulose 5-phosphate => Indoleglycerol phosphate. 1-(2-Carboxyphenylamino)-1-deoxy-D-ribulose 5-phosphate <=> Indoleglycerol phosphate + CO2 + H2O (R03508, EC 4.1.1.48). Catalysed by indole-3-glycerol phosphate synthase: CYJ47_04455; indole-3-glycerol phosphate synthase / phosphoribosylanthranilate isomerase: trpCF.
5) Indoleglycerol phosphate => L-Tryptophan. L-Serine + Indoleglycerol phosphate <=> L-Tryptophan + D-Glyceraldehyde 3-phosphate + H2O (R02722, EC 4.2.1.20). Catalysed by tryptophan synthase alpha chain: trpA (CYJ47_12950); tryptophan synthase beta chain: trpB (CYJ47_12955).

Glycolysis, core module involving three-carbon compounds (module M00002, complete in this genome)
1) Glycerone phosphate <=> D-Glyceraldehyde 3-phosphate. D-Glyceraldehyde 3-phosphate <=> Glycerone phosphate (R01015, EC 5.3.1.1). Catalysed by triosephosphate isomerase (TIM): tpiA (CYJ47_05720).
2) D-Glyceraldehyde 3-phosphate <=> 3-Phospho-D-glyceroyl phosphate. D-Glyceraldehyde 3-phosphate + Orthophosphate + NAD+ <=> 3-Phospho-D-glyceroyl phosphate + NADH + H+ (R01061, EC 1.2.1.12). Catalysed by glyceraldehyde 3-phosphate dehydrogenase (phosphorylating): gap (CYJ47_05710).
3) 3-Phospho-D-glyceroyl phosphate <=> 3-Phospho-D-glycerate. ATP + 3-Phospho-D-glycerate <=> ADP + 3-Phospho-D-glyceroyl phosphate (R01512, EC 2.7.2.3). Catalysed by phosphoglycerate kinase: CYJ47_05715.
4) 3-Phospho-D-glycerate <=> 2-Phospho-D-glycerate. 2-Phospho-D-glycerate <=> 3-Phospho-D-glycerate (R01518, EC 5.4.2.11). Catalysed by 2,3-bisphosphoglycerate-dependent phosphoglycerate mutase: CYJ47_10710.
5) 2-Phospho-D-glycerate <=> Phosphoenolpyruvate. 2-Phospho-D-glycerate <=> Phosphoenolpyruvate + H2O (R00658, EC 4.2.1.11). Catalysed by enolase 1/2/3: eno (CYJ47_08285).
6) Phosphoenolpyruvate => Pyruvate. ATP + Pyruvate <=> ADP + Phosphoenolpyruvate (R00200, EC 2.7.1.40). Catalysed by pyruvate kinase: CYJ47_00070, pyk (CYJ47_04465).

Threonine biosynthesis, aspartate => homoserine => threonine (module M00018, complete in this genome)
1) L-Aspartate => 4-Phospho-L-aspartate. Reaction R00480 (CYJ47_11365), as in step 1 of module M00016.
2) 4-Phospho-L-aspartate => L-Aspartate 4-semialdehyde. Reaction R02291 (CYJ47_11340), as in step 2 of module M00016.
3) L-Aspartate 4-semialdehyde => L-Homoserine. L-Homoserine + NAD+ <=> L-Aspartate 4-semialdehyde + NADH + H+ (R01773, EC 1.1.1.3). Catalysed by homoserine dehydrogenase: CYJ47_07725. Alternatively: L-Homoserine + NADP+ <=> L-Aspartate 4-semialdehyde + NADPH + H+ (R01775, EC 1.1.1.3). Catalysed by homoserine dehydrogenase: CYJ47_07725.
4) L-Homoserine => O-Phospho-L-homoserine. ATP + L-Homoserine <=> ADP + O-Phospho-L-homoserine (R01771, EC 2.7.1.39). Catalysed by homoserine kinase: thrB (CYJ47_07720).
5) O-Phospho-L-homoserine => L-Threonine. O-Phospho-L-homoserine + H2O <=> L-Threonine + Orthophosphate (R01466, EC 4.2.3.1). Catalysed by threonine synthase: thrC (CYJ47_07150).

Pentose phosphate pathway, non-oxidative phase, fructose-6P => ribose-5P (module M00007, complete in this genome)
1) D-Fructose 6-phosphate + D-Glyceraldehyde 3-phosphate <=> D-Erythrose 4-phosphate + D-Xylulose 5-phosphate (R01067, EC 2.2.1.1). Catalysed by transketolase: tkt (CYJ47_05775).
2) D-Erythrose 4-phosphate + D-Fructose 6-phosphate <=> Sedoheptulose 7-phosphate + D-Glyceraldehyde 3-phosphate. Sedoheptulose 7-phosphate + D-Glyceraldehyde 3-phosphate <=> D-Erythrose 4-phosphate + D-Fructose 6-phosphate (R08575, EC 2.2.1.2). Catalysed by transaldolase: tal (CYJ47_05770).
3) Sedoheptulose 7-phosphate + D-Glyceraldehyde 3-phosphate <=> D-Ribose 5-phosphate + D-Xylulose 5-phosphate (R01641, EC 2.2.1.1). Catalysed by transketolase: tkt.
4) D-Xylulose 5-phosphate <=> D-Ribulose 5-phosphate. D-Ribulose 5-phosphate <=> D-Xylulose 5-phosphate (R01529, EC 5.1.3.1). Catalysed by ribulose-phosphate 3-epimerase: rpe (CYJ47_05655).
5) D-Ribulose 5-phosphate <=> D-Ribose 5-phosphate. D-Ribose 5-phosphate <=> D-Ribulose 5-phosphate (R01056, EC 5.3.1.6). Catalysed by ribose 5-phosphate isomerase B: CYJ47_03065.

Serine biosynthesis, glycerate-3P => serine (module M00020, complete in this genome)
1) 3-Phospho-D-glycerate <=> 3-Phosphonooxypyruvate. 3-Phospho-D-glycerate + NAD+ <=> 3-Phosphonooxypyruvate + NADH + H+ (R01513, EC 1.1.1.95). Catalysed by D-3-phosphoglycerate dehydrogenase / 2-oxoglutarate reductase: serA (CYJ47_07225).
2) 3-Phosphonooxypyruvate <=> O-Phospho-L-serine. O-Phospho-L-serine + 2-Oxoglutarate <=> 3-Phosphonooxypyruvate + L-Glutamate (R04173, EC 2.6.1.52). Catalysed by phosphoserine aminotransferase: serC (CYJ47_08715).
3) O-Phospho-L-serine => L-Serine. O-Phospho-L-serine + H2O <=> L-Serine + Orthophosphate (R00582, EC 3.1.3.3). Catalysed by phosphoserine phosphatase: serB (CYJ47_02520).

Citrate cycle, first carbon oxidation, oxaloacetate => 2-oxoglutarate (module M00010, complete in this genome)
1) Oxaloacetate + Acetyl-CoA => Citrate. Citrate + CoA <=> Acetyl-CoA + H2O + Oxaloacetate (R00351, EC 2.3.3.1). Catalysed by citrate synthase: CYJ47_08710.
2) Citrate => Isocitrate. Citrate <=> cis-Aconitate + H2O (R01325, EC 4.2.1.3). Catalysed by aconitate hydratase A / 2-methylisocitrate dehydratase: can (CYJ47_05930). Then: Isocitrate <=> cis-Aconitate + H2O (R01900, EC 4.2.1.3). Catalysed by aconitate hydratase A / 2-methylisocitrate dehydratase: can. Alternatively: Citrate <=> Isocitrate (R01324, EC 4.2.1.3). Catalysed by aconitate hydratase A / 2-methylisocitrate dehydratase: can.
3) Isocitrate => 2-Oxoglutarate. Isocitrate + NADP+ <=> Oxalosuccinate + NADPH + H+ (R01899, EC 1.1.1.42). Catalysed by isocitrate dehydrogenase: CYJ47_09505. Then: Oxalosuccinate <=> 2-Oxoglutarate + CO2 (R00268, EC 1.1.1.42). Catalysed by isocitrate dehydrogenase: CYJ47_09505. Alternatively: Isocitrate + NADP+ <=> 2-Oxoglutarate + CO2 + NADPH + H+ (R00267, EC 1.1.1.42). Catalysed by isocitrate dehydrogenase: CYJ47_09505.

Proline biosynthesis, glutamate => proline (module M00015, complete in this genome)
1) L-Glutamate => L-Glutamyl 5-phosphate. ATP + L-Glutamate <=> ADP + L-Glutamyl 5-phosphate (R00239, EC 2.7.2.11). Catalysed by glutamate 5-kinase: proB (CYJ47_03225).
2) L-Glutamyl 5-phosphate => L-Glutamate 5-semialdehyde. L-Glutamate 5-semialdehyde + Orthophosphate + NADP+ <=> L-Glutamyl 5-phosphate + NADPH + H+ (R03313, EC 1.2.1.41). Catalysed by glutamate-5-semialdehyde dehydrogenase: CYJ47_03230.
3) L-Glutamate 5-semialdehyde => (S)-1-Pyrroline-5-carboxylate. L-Glutamate 5-semialdehyde <=> (S)-1-Pyrroline-5-carboxylate + H2O (R03314). Non-enzymatic.
4) (S)-1-Pyrroline-5-carboxylate => L-Proline. L-Proline + NADP+ <=> (S)-1-Pyrroline-5-carboxylate + NADPH + H+ (R01251, EC 1.5.1.2). Catalysed by pyrroline-5-carboxylate reductase: proC (CYJ47_10680).

Arginine biosynthesis, ornithine => arginine (module M00844, complete in this genome)
1) Carbamoyl phosphate + L-Ornithine => L-Citrulline. Carbamoyl phosphate + L-Ornithine <=> Orthophosphate + L-Citrulline (R01398, EC 2.1.3.3). Catalysed by ornithine carbamoyltransferase: argF (CYJ47_11465), argF (CYJ47_12400).
2) L-Citrulline + L-Aspartate => N-(L-Arginino)succinate. ATP + L-Citrulline + L-Aspartate <=> AMP + Diphosphate + N-(L-Arginino)succinate (R01954, EC 6.3.4.5). Catalysed by argininosuccinate synthase: CYJ47_06845.
3) N-(L-Arginino)succinate => L-Arginine + Fumarate. N-(L-Arginino)succinate <=> Fumarate + L-Arginine (R01086, EC 4.3.2.1). Catalysed by argininosuccinate lyase: argH (CYJ47_06815).

Cysteine biosynthesis, serine => cysteine (module M00021, complete in this genome)
1) L-Serine => O-Acetyl-L-serine. L-Serine + Acetyl-CoA <=> O-Acetyl-L-serine + CoA (R00586, EC 2.3.1.30). Catalysed by serine O-acetyltransferase: epsC (CYJ47_01645).
2) O-Acetyl-L-serine + Hydrogen sulfide => L-Cysteine. O-Acetyl-L-serine + Hydrogen sulfide <=> L-Cysteine + Acetate (R00897, EC 2.5.1.47). Catalysed by cysteine synthase: cysK (CYJ47_01650).

Histidine biosynthesis, PRPP => histidine (module M00026, partly present)
1) 5-Phospho-alpha-D-ribose 1-diphosphate => 1-(5-Phospho-D-ribosyl)-ATP. 1-(5-Phospho-D-ribosyl)-ATP + Diphosphate <=> ATP + 5-Phospho-alpha-D-ribose 1-diphosphate (R01071, EC 2.4.2.17). Catalysed by ATP phosphoribosyltransferase: hisG (CYJ47_06060).
2) 1-(5-Phospho-D-ribosyl)-ATP => Phosphoribosyl-AMP. 1-(5-Phospho-D-ribosyl)-ATP + H2O <=> Phosphoribosyl-AMP + Diphosphate (R04035, EC 3.6.1.31). Catalysed by phosphoribosyl-ATP pyrophosphohydrolase: CYJ47_06055.
3) Phosphoribosyl-AMP => 5-(5-Phospho-D-ribosylaminoformimino)-1-(5-phosphoribosyl)-imidazole-4-carboxamide. Phosphoribosyl-AMP + H2O <=> 5-(5-Phospho-D-ribosylaminoformimino)-1-(5-phosphoribosyl)-imidazole-4-carboxamide (R04037, EC 3.5.4.19). Catalysed by phosphoribosyl-AMP cyclohydrolase: hisI (CYJ47_04445).
4) 5-(5-Phospho-D-ribosylaminoformimino)-1-(5-phosphoribosyl)-imidazole-4-carboxamide <=> N-(5'-Phospho-D-1'-ribulosylformimino)-5-amino-1-(5''-phospho-D-ribosyl)-4-imidazolecarboxamide (R04640, EC 5.3.1.16). Catalysed by phosphoribosyl isomerase A: priA.
5) N-(5'-Phospho-D-1'-ribulosylformimino)-5-amino-1-(5''-phospho-D-ribosyl)-4-imidazolecarboxamide => D-erythro-1-(Imidazol-4-yl)glycerol 3-phosphate. N-(5'-Phospho-D-1'-ribulosylformimino)-5-amino-1-(5''-phospho-D-ribosyl)-4-imidazolecarboxamide + L-Glutamine <=> D-erythro-1-(Imidazol-4-yl)glycerol 3-phosphate + 1-(5'-Phosphoribosyl)-5-amino-4-imidazolecarboxamide + L-Glutamate (R04558, EC 4.3.2.10). Catalysed by imidazole glycerol-phosphate synthase subunit HisH: hisH (CYJ47_04425).
6) D-erythro-1-(Imidazol-4-yl)glycerol 3-phosphate => 3-(Imidazol-4-yl)-2-oxopropyl phosphate. D-erythro-1-(Imidazol-4-yl)glycerol 3-phosphate <=> 3-(Imidazol-4-yl)-2-oxopropyl phosphate + H2O (R03457, EC 4.2.1.19). Catalysed by imidazoleglycerol-phosphate dehydratase: hisB (CYJ47_04405).
7) 3-(Imidazol-4-yl)-2-oxopropyl phosphate => L-Histidinol phosphate. L-Histidinol phosphate + 2-Oxoglutarate <=> 3-(Imidazol-4-yl)-2-oxopropyl phosphate + L-Glutamate (R03243, EC 2.6.1.9). Catalysed by histidinol-phosphate aminotransferase: CYJ47_03735, CYJ47_04400, CYJ47_11545.
8) L-Histidinol phosphate => L-Histidinol. L-Histidinol phosphate + H2O <=> L-Histidinol + Orthophosphate (R03013, EC 3.1.3.15). Catalysed by histidinol-phosphatase: hisN (CYJ47_08910).
9) L-Histidinol => L-Histidinal. L-Histidinol + NAD+ <=> L-Histidinal + NADH + H+ (R03012, EC 1.1.1.23). Catalysed by histidinol dehydrogenase: hisD (CYJ47_04395).
10) L-Histidinal => L-Histidine. L-Histidinal + H2O + NAD+ <=> L-Histidine + NADH + H+ (R01163, EC 1.1.1.23). Catalysed by histidinol dehydrogenase: hisD.

Methionine biosynthesis, aspartate => homoserine => methionine (module M00017, partly present)
1) L-Aspartate => 4-Phospho-L-aspartate. Reaction R00480 (CYJ47_11365), as in step 1 of module M00016.
2) 4-Phospho-L-aspartate => L-Aspartate 4-semialdehyde. Reaction R02291 (CYJ47_11340), as in step 2 of module M00016.
3) L-Aspartate 4-semialdehyde => L-Homoserine. Reaction R01773 (CYJ47_07725), as in step 3 of module M00018. Alternatively: Reaction R01775 (CYJ47_07725), as in step 3 of module M00018.
4) L-Homoserine => O-Succinyl-L-homoserine. Succinyl-CoA + L-Homoserine <=> CoA + O-Succinyl-L-homoserine (R01777, EC 2.3.1.46). Catalysed by homoserine O-acetyltransferase/O-succinyltransferase: CYJ47_09535.
5) O-Succinyl-L-homoserine => L-Cystathionine. Reaction R03260. No gene is listed for this step.
6) From the product of step 3: L-Homoserine => O-Phospho-L-homoserine. Reaction R01771 (thrB), as in step 4 of module M00018.
7) O-Phospho-L-homoserine => L-Cystathionine. Reaction R13363. No gene is listed for this step.
8) L-Cystathionine => L-Homocysteine. L-Cystathionine + H2O <=> L-Homocysteine + Ammonia + Pyruvate (R01286, EC 4.4.1.13). Catalysed by cysteine-S-conjugate beta-lyase: CYJ47_03400.
9) L-Homocysteine => L-Methionine. 5-Methyltetrahydropteroyltri-L-glutamate + L-Homocysteine <=> Tetrahydropteroyltri-L-glutamate + L-Methionine (R04405, EC 2.1.1.14). Catalysed by 5-methyltetrahydropteroyltriglutamate--homocysteine methyltransferase: CYJ47_04285, metE (CYJ47_09525).

Phenylalanine biosynthesis, chorismate => phenylpyruvate => phenylalanine (module M00024, partly present)
1) Chorismate <=> Prephenate (R01715, EC 5.4.99.5). Catalysed by chorismate mutase: CYJ47_08585.
2) Prephenate => Phenylpyruvate. Prephenate <=> Phenylpyruvate + H2O + CO2 (R01373, EC 4.2.1.51). Catalysed by prephenate dehydratase: pheA (CYJ47_00110).
3) Phenylpyruvate => L-Phenylalanine. L-Phenylalanine + 2-Oxoglutarate <=> Phenylpyruvate + L-Glutamate (R00694, EC 2.6.1.9). Catalysed by histidinol-phosphate aminotransferase: CYJ47_03735, CYJ47_04400, CYJ47_11545.

Tyrosine biosynthesis, chorismate => HPP => tyrosine (module M00025, partly present)
1) Chorismate => Prephenate. Reaction R01715 (CYJ47_08585), as in step 1 of module M00024.
2) Prephenate => 3-(4-Hydroxyphenyl)pyruvate. Prephenate + NAD+ <=> 3-(4-Hydroxyphenyl)pyruvate + CO2 + NADH + H+ (R01728, EC 1.3.1.12). Catalysed by prephenate dehydrogenase: CYJ47_11520.
3) 3-(4-Hydroxyphenyl)pyruvate => L-Tyrosine. L-Tyrosine + 2-Oxoglutarate <=> 3-(4-Hydroxyphenyl)pyruvate + L-Glutamate (R00734, EC 2.6.1.9). Catalysed by histidinol-phosphate aminotransferase: CYJ47_03735, CYJ47_04400, CYJ47_11545.

Isoleucine biosynthesis, pyruvate => 2-oxobutanoate (module M00535, partly present)
1) Pyruvate => (R)-2-Methylmalate. Reaction R07399. No gene is listed for this step.
2) (R)-2-Methylmalate => 2-Methylmaleate. (R)-2-Methylmalate <=> 2-Methylmaleate + H2O (R03896, EC 4.2.1.35). Catalysed by 3-isopropylmalate/(R)-2-methylmalate dehydratase large subunit: leuC (CYJ47_07085); 3-isopropylmalate/(R)-2-methylmalate dehydratase small subunit: leuD (CYJ47_07080).
3) 2-Methylmaleate => D-erythro-3-Methylmalate. 2-Methylmaleate + H2O <=> D-erythro-3-Methylmalate (R03898, EC 4.2.1.35). Catalysed by 3-isopropylmalate/(R)-2-methylmalate dehydratase large subunit: leuC; 3-isopropylmalate/(R)-2-methylmalate dehydratase small subunit: leuD.
4) D-erythro-3-Methylmalate => 2-Oxobutanoate. 2-Oxobutanoate + CO2 + NADH + H+ <=> D-erythro-3-Methylmalate + NAD+ (R00994, EC 1.1.1.85). Catalysed by 3-isopropylmalate dehydrogenase: CYJ47_07220.

Cysteine biosynthesis, methionine => cysteine (module M00609, partly present)
1) L-Methionine => S-Adenosyl-L-methionine. Orthophosphate + Diphosphate + S-Adenosyl-L-methionine <=> ATP + L-Methionine + H2O (R00177, EC 2.5.1.6). Catalysed by S-adenosylmethionine synthetase: metK (CYJ47_02265), metK (CYJ47_05630).
2) S-Adenosyl-L-methionine => S-Adenosyl-L-homocysteine. Reaction R10404. No gene is listed for this step.
3) S-Adenosyl-L-homocysteine => S-Ribosyl-L-homocysteine. S-Adenosyl-L-homocysteine + H2O <=> S-Ribosyl-L-homocysteine + Adenine (R00194, EC 3.2.2.9). Catalysed by adenosylhomocysteine nucleosidase: CYJ47_00670.
4) S-Ribosyl-L-homocysteine => L-Homocysteine. S-Ribosyl-L-homocysteine <=> (S)-4,5-Dihydroxypentane-2,3-dione + L-Homocysteine (R01291, EC 4.4.1.21). Catalysed by S-ribosylhomocysteine lyase: CYJ47_00185.
5) L-Homocysteine => L-Cystathionine. Reaction R10305. No gene is listed for this step.
6) L-Cystathionine => L-Cysteine. Reaction R01001. No gene is listed for this step.

Formaldehyde assimilation, ribulose monophosphate pathway (module M00345, partly present)
1) D-Ribulose 5-phosphate + Formaldehyde <=> D-arabino-Hex-3-ulose 6-phosphate. Reaction R05338. No gene is listed for this step.
2) D-arabino-Hex-3-ulose 6-phosphate <=> D-Fructose 6-phosphate. Reaction R05339. No gene is listed for this step.
3) D-Fructose 6-phosphate <=> D-Fructose 1,6-bisphosphate. ATP + D-Fructose 6-phosphate <=> ADP + D-Fructose 1,6-bisphosphate (R00756, EC 2.7.1.11). Catalysed by ATP-dependent phosphofructokinase / diphosphate-dependent phosphofructokinase: CYJ47_07355.
4) D-Fructose 1,6-bisphosphate <=> D-Glyceraldehyde 3-phosphate. D-Fructose 1,6-bisphosphate <=> Glycerone phosphate + D-Glyceraldehyde 3-phosphate (R01068, EC 4.1.2.13). Catalysed by fructose-bisphosphate aldolase, class II: fbaA (CYJ47_00780).

Further reactions
* L-Threonine => 2-Oxobutanoate. L-Threonine <=> 2-Oxobutanoate + Ammonia (R00996, EC 4.3.1.19). Catalysed by threonine dehydratase: ilvA (CYJ47_04320).
* L-Arogenate => L-Phenylalanine. L-Arogenate <=> L-Phenylalanine + H2O + CO2 (R00691, EC 4.2.1.51). Catalysed by prephenate dehydratase: pheA.
* D-Ribose 5-phosphate => 5-Phospho-alpha-D-ribose 1-diphosphate. ATP + D-Ribose 5-phosphate <=> AMP + 5-Phospho-alpha-D-ribose 1-diphosphate (R01049, EC 2.7.6.1). Catalysed by ribose-phosphate pyrophosphokinase: CYJ47_08330.
* Pyruvate => Oxaloacetate. ATP + Pyruvate + HCO3- <=> ADP + Orthophosphate + Oxaloacetate (R00344, EC 6.4.1.1). Catalysed by pyruvate carboxylase: CYJ47_09425.
* 3-Methyl-2-oxobutanoic acid => alpha-Isopropylmalate. alpha-Isopropylmalate + CoA <=> Acetyl-CoA + 3-Methyl-2-oxobutanoic acid + H2O (R01213, EC 2.3.3.13). Catalysed by 2-isopropylmalate synthase: leuA (CYJ47_11380).
* alpha-Isopropylmalate => (2R,3S)-3-Isopropylmalate. (2R,3S)-3-Isopropylmalate <=> alpha-Isopropylmalate (R10170, EC 4.2.1.33). Catalysed by 3-isopropylmalate/(R)-2-methylmalate dehydratase large subunit: leuC; 3-isopropylmalate/(R)-2-methylmalate dehydratase small subunit: leuD.
* (2R,3S)-3-Isopropylmalate => 4-Methyl-2-oxopentanoate. (2R,3S)-3-Isopropylmalate + NAD+ <=> 4-Methyl-2-oxopentanoate + CO2 + NADH + H+ (R10052, EC 1.1.1.85). Catalysed by 3-isopropylmalate dehydrogenase: CYJ47_07220.
* L-Aspartate => L-Asparagine. ATP + L-Aspartate + L-Glutamine + H2O <=> AMP + Diphosphate + L-Asparagine + L-Glutamate (R00578, EC 6.3.5.4). Catalysed by asparagine synthase (glutamine-hydrolysing): asnB (CYJ47_03990).
* L-Glutamate => L-Glutamine. ATP + L-Glutamate + Ammonia <=> ADP + Orthophosphate + L-Glutamine (R00253, EC 6.3.1.2). Catalysed by glutamine synthetase: CYJ47_03805, glnA (CYJ47_03890).
* Glycine <=> L-Serine. 5,10-Methylenetetrahydrofolate + Glycine + H2O <=> Tetrahydrofolate + L-Serine (R00945, EC 2.1.2.1). Catalysed by glycine hydroxymethyltransferase: glyA (CYJ47_08220).
* L-Serine => Pyruvate. L-Serine <=> Pyruvate + Ammonia (R00220, EC 4.3.1.17, 4.3.1.19). Catalysed by L-serine dehydratase: CYJ47_05470; threonine dehydratase: ilvA.
* 2-Oxoglutarate <=> L-Glutamate. L-Alanine + 2-Oxoglutarate <=> Pyruvate + L-Glutamate (R00258, EC 2.6.1.2). Catalysed by alanine-synthesizing transaminase: CYJ47_00605.
* (S)-1-Pyrroline-5-carboxylate => L-Proline. L-Proline + NAD+ <=> (S)-1-Pyrroline-5-carboxylate + NADH + H+ (R01248, EC 1.5.1.2). Catalysed by pyrroline-5-carboxylate reductase: proC.
* O-Phospho-L-serine => L-Cysteine. O-Phospho-L-serine + Hydrogen sulfide <=> L-Cysteine + Orthophosphate (R07274, EC 2.5.1.47). Catalysed by cysteine synthase: cysK.
* L-Histidinol => L-Histidine. L-Histidinol + 2 NAD+ + H2O <=> L-Histidine + 2 NADH + 2 H+ (R01158, EC 1.1.1.23). Catalysed by histidinol dehydrogenase: hisD.
* L-Leucine <=> 4-Methyl-2-oxopentanoate. L-Leucine + 2-Oxoglutarate <=> 4-Methyl-2-oxopentanoate + L-Glutamate (R01090, EC 2.6.1.42). Catalysed by branched-chain amino acid aminotransferase: CYJ47_03955.

Modules complete in this genome
* Valine/isoleucine biosynthesis, pyruvate => valine / 2-oxobutanoate => isoleucine (M00019)
* Serine biosynthesis, glycerate-3P => serine (M00020)
* Cysteine biosynthesis, serine => cysteine (M00021)
* Shikimate pathway, phosphoenolpyruvate + erythrose-4P => chorismate (M00022)
* Tryptophan biosynthesis, chorismate => tryptophan (M00023)
* Citrate cycle, first carbon oxidation, oxaloacetate => 2-oxoglutarate (M00010)
* Glycolysis, core module involving three-carbon compounds (M00002)
* PRPP biosynthesis, ribose-5P => PRPP (M00005)
* Pentose phosphate pathway, non-oxidative phase, fructose-6P => ribose-5P (M00007)
* Proline biosynthesis, glutamate => proline (M00015)
* Lysine biosynthesis, succinyl-DAP pathway, aspartate => lysine (M00016)
* Threonine biosynthesis, aspartate => homoserine => threonine (M00018)
* Isoleucine biosynthesis, threonine => 2-oxobutanoate => isoleucine (M00570)
* Leucine biosynthesis, 2-oxoisovalerate => 2-oxoisocaproate (M00432)
* Arginine biosynthesis, ornithine => arginine (M00844)
